One subsystem of S39_minglc_871_04-11-2021 (andreas-wagner-uzh/community-assembly-2022), a genome-scale metabolic model of an organism or community that the file does not name: 5 reactions.
The model file names no subsystems; reactions are grouped by the subsystem or pathway that their identifiers have in BiGG, VMH, KEGG or MetaCyc, so a group may be only a fragment of its pathway.

1. D-Xylulose-5-phosphate:formaldehyde glycolaldehydetransferase
   Formaldehyde + D-Xylulose5-phosphate → Glyceraldehyde3-phosphate + dha  (cytosol)

2. S-(hydroxymethyl)glutathione synthase
   GSH + Formaldehyde ⇌ hmgth  (cytosol)

3. S-(hydroxymethyl)glutathione dehydrogenase
   NAD + hmgth → NADH + H+ + Sfglutth  (cytosol)

4. 5,10-Methenyltetrahydromethanopterin 10-hydrolase (decyclizing)
   H2O + 5,10-Methenyltetrahydromethanopterin ⇌ H+ + 5-Formyl-H4MPT  (cytosol)

5. rxn03644
   D-arabino-6-Phospho-hex-3-ulose ⇌ D-fructose-6-phosphate  (cytosol)

Subsystem: Methane metabolism